iMA1267 (SBGlab/SBG_GEMs): Arginine and proline metabolism
Organism: an organism or community that the file does not name
37 reactions and 40 genes.
The model file names no subsystems; reactions are grouped by the subsystem or pathway that their identifiers have in BiGG, VMH, KEGG or MetaCyc, so a group may be only a fragment of its pathway.

1. acetylornithine deacetylase, EC 3.5.1.14, 3.5.1.16
   N2 Acetyl L ornithine + H2O -> Acetate + Ornithine  (cytosol)
   Genes: ORM47847.1 [ORM47847_._1] or ORM46570.1 [ORM46570_._1]

2. Ornithine Decarboxylase, EC 4.1.1.17
   H + Ornithine -> CO2 + Putrescine  (cytosol)
   Genes: ORM49367.1 [ORM49367_._1]

3. Putrescine Transaminase, EC 2.6.1.29, 2.6.1.82
   2 Oxoglutarate + Putrescine -> 4 Aminobutanal + L Glutamate  (cytosol)
   Genes: ORM47577.1 [ORM47577_._1]

4. Aminobutyraldehyde dehydrogenase, EC 1.2.1.-, 1.2.1.19, 1.2.1.3
   4 Aminobutanal + H2O + NAD+ -> 4 Aminobutanoate + 2 H + Nicotinamide adenine dinucleotide reduced  (cytosol)
   Genes: ORM47457.1 [ORM47457_._1] or ORM49130.1 [ORM49130_._1] or ORM44353.1 [ORM44353_._1] or ORM49125.1 [ORM49125_._1]

5. 4 aminobutyrate transaminase, EC 2.6.1.19
   4 Aminobutanoate + 2 Oxoglutarate -> L Glutamate + Succinic semialdehyde  (cytosol)
   Genes: ORM48444.1 [ORM48444_._1] or ORM46373.1 [ORM46373_._1]

6. N acetylglutamate synthase, EC 2.3.1.1
   Acetyl CoA + L Glutamate -> N Acetyl L glutamate + CoA + H  (cytosol)
   Genes: ORM47564.1 [ORM47564_._1]

7. acetylglutamate kinase, EC 2.7.2.8
   N Acetyl L glutamate + ATP -> N Acetyl L glutamyl 5 phosphate + ADP  (cytosol)
   Genes: ORM47448.1 [ORM47448_._1]

8. N acetyl g glutamyl phosphate reductase, EC 1.2.1.38
   N Acetyl L glutamate 5 semialdehyde + NADP+ + Phosphate <-> N Acetyl L glutamyl 5 phosphate + H + Nicotinamide adenine dinucleotide phosphate reduced  (cytosol)
   Genes: ORM45942.1 [ORM45942_._1] or ORM49527.1 [ORM49527_._1]

9. acetylornithine transaminase, EC 2.6.1.11
   N2 Acetyl L ornithine + 2 Oxoglutarate <-> N Acetyl L glutamate 5 semialdehyde + L Glutamate  (cytosol)
   Genes: ORM46734.1 [ORM46734_._1]

10. N acetylornithine deacetylase
   N Acetyl L glutamate 5 semialdehyde + H2O -> Acetate + L Glutamate 5 semialdehyde  (cytosol)
   Genes: ORM47847.1 [ORM47847_._1]

11. L glutamate 5 semialdehyde dehydratase spontaneous
   L Glutamate 5 semialdehyde -> 1 Pyrroline 5 carboxylate + H2O + H  (cytosol)

12. 1 pyrroline 5 carboxylate dehydrogenase, EC 1.2.1.88, 1.5.1.12
   1 Pyrroline 5 carboxylate + 2 H2O + NAD+ -> L Glutamate + H + Nicotinamide adenine dinucleotide reduced  (cytosol)
   Genes: ORM48171.1 [ORM48171_._1]

13. glutamate 5 kinase, EC 2.7.2.11
   ATP + L Glutamate -> ADP + L Glutamate 5 phosphate  (cytosol)
   Genes: ORM47321.1 [ORM47321_._1]

14. glutamate 5 semialdehyde dehydrogenase, EC 1.2.1.41
   L Glutamate 5 phosphate + H + Nicotinamide adenine dinucleotide phosphate reduced -> L Glutamate 5 semialdehyde + NADP+ + Phosphate  (cytosol)
   Genes: ORM47210.1 [ORM47210_._1]

15. 2 keto 4 methylthiobutyrate transamination, EC 2.6.1.5, 2.6.1.57
   2 keto 4 methylthiobutyrate + L Glutamate -> 2 Oxoglutarate + L Methionine  (cytosol)
   Genes: ORM49909.1 [ORM49909_._1]

16. Succinylornithine transaminase, EC 2.6.1.81
   2 Oxoglutarate + N2 Succinyl L ornithine -> L Glutamate + N2 Succinyl L glutamate 5 semialdehyde  (cytosol)
   Genes: ORM46734.1 [ORM46734_._1]

17. Succinylglutamic semialdehyde dehydrogenase, EC 1.2.1.71
   H2O + NAD+ + N2 Succinyl L glutamate 5 semialdehyde -> 2 H + Nicotinamide adenine dinucleotide reduced + N2 Succinyl L glutamate  (cytosol)
   Genes: ORM46737.1 [ORM46737_._1]

18. Succinylglutamate desuccinylase, EC 3.5.1.96
   H2O + N2 Succinyl L glutamate -> L Glutamate + Succinate  (cytosol)
   Genes: ORM46740.1 [ORM46740_._1]

19. pyrroline 5 carboxylate reductase, EC 1.5.1.2
   1 Pyrroline 5 carboxylate + 2 H + Nicotinamide adenine dinucleotide phosphate reduced -> NADP+ + L Proline  (cytosol)
   Genes: ORM47651.1 [ORM47651_._1]

20. Proline dehydrogenase, EC 1.5.-.-, 1.5.99.8
   FAD + L Proline -> 1 Pyrroline 5 carboxylate + FADH2 + H  (cytosol)
   Genes: ORM48171.1 [ORM48171_._1]

21. succinate semialdehyde dehydrogenase NAD, EC 1.2.1.16, 1.2.1.24
   H2O + NAD+ + Succinic semialdehyde -> 2 H + Nicotinamide adenine dinucleotide reduced + Succinate  (cytosol)
   Genes: ORM44441.1 [ORM44441_._1]

22. succinate semialdehyde dehydrogenase NADP, EC 1.2.1.16, 1.2.1.79
   H2O + NADP+ + Succinic semialdehyde -> 2 H + Nicotinamide adenine dinucleotide phosphate reduced + Succinate  (cytosol)
   Genes: ORM48445.1 [ORM48445_._1] or ORM44441.1 [ORM44441_._1]

23. aminopeptidase pro gly
   H2O + L Prolinylglycine -> Glycine + L Proline  (cytosol)
   Genes: ORM49180.1 [ORM49180_._1] or ORM45214.1 [ORM45214_._1]

24. arginine decarboxylase, EC 4.1.1.19
   L Arginine + H -> Agmatine + CO2  (periplasm)
   Genes: ORM48576.1 [ORM48576_._1]

25. argininosuccinate synthase, EC 6.3.4.5
   L Aspartate + ATP + L Citrulline -> AMP + N omega L Arginino succinate + H + Diphosphate  (cytosol)
   Genes: ORM46496.1 [ORM46496_._1]

26. argininosuccinate lyase, EC 4.3.2.1
   N omega L Arginino succinate <-> L Arginine + Fumarate  (cytosol)
   Genes: ORM47505.1 [ORM47505_._1]

27. arginine decarboxylase, EC 4.1.1.19
   L Arginine + H -> Agmatine + CO2  (cytosol)
   Genes: ORM48576.1 [ORM48576_._1]

28. Agmatinase, EC 3.5.3.11
   Agmatine + H2O -> Putrescine + Urea  (cytosol)
   Genes: ORM46756.1 [ORM46756_._1]

29. L Arginine pyruvate transaminase, EC 2.6.1.84
   L Arginine + Pyruvate <-> L Alanine + 2 Oxoarginine  (cytosol)
   Genes: ORM44649.1 [ORM44649_._1]

30. Oxoarginine decarboxylase, EC 4.1.1.75
   H + 2 Oxoarginine -> CO2 + 4 Guanidinobutanal  (cytosol)
   Genes: ORM46538.1 [ORM46538_._1]

31. 4 Guanidinobutanoate, EC 1.2.1.54
   4 Guanidinobutanal + H2O + NAD+ -> 4 Guanidinobutanoate + 2 H + Nicotinamide adenine dinucleotide reduced  (cytosol)
   Genes: ORM47457.1 [ORM47457_._1]

32. 4 guanidinobutanoate amidinohydrolase, EC 3.5.3.7
   4 Guanidinobutanoate + H2O -> 4 Aminobutanoate + Urea  (cytosol)
   Genes: ORM50331.1 [ORM50331_._1]

33. Arginine succinyltransferase, EC 2.3.1.109
   L Arginine + Succinyl CoA -> CoA + H + N2 Succinyl L arginine  (cytosol)
   Genes: ORM46736.1 [ORM46736_._1] and ORM46735.1 [ORM46735_._1]

34. Succinylarginine dihydrolase, EC 3.5.3.23
   2 H2O + 2 H + N2 Succinyl L arginine -> CO2 + 2 Ammonium + N2 Succinyl L ornithine  (cytosol)
   Genes: ORM46738.1 [ORM46738_._1]

35. carbamoyl phosphate synthase glutamine hydrolysing, EC 6.3.5.5
   2 ATP + L Glutamine + H2O + Bicarbonate -> 2 ADP + Carbamoyl phosphate + L Glutamate + 2 H + Phosphate  (cytosol)
   Genes: ORM49407.1 [ORM49407_._1] and ORM49408.1 [ORM49408_._1]

36. 5 methylthioribose 1 phosphate isomerase, EC 5.3.1.23
   5 Methylthio 5 deoxy D ribose 1 phosphate <-> 5 Methylthio 5 deoxy D ribulose 1 phosphate  (cytosol)
   Genes: ORM46918.1 [ORM46918_._1]

37. ornithine carbamoyltransferase catabolic
   L Citrulline + H + Phosphate -> Carbamoyl phosphate + Ornithine  (cytosol)
   Genes: ORM46624.1 [ORM46624_._1]

Genes: ORM48444.1, ORM46373.1, ORM47457.1, ORM49130.1, ORM44353.1, ORM49125.1, ORM47448.1, ORM47564.1, ORM47847.1, ORM46570.1, ORM46734.1, ORM45942.1, ORM49527.1, ORM49180.1, ORM45214.1, ORM48576.1, ORM47505.1, ORM46496.1, ORM44649.1, ORM46736.1, ORM46735.1, ORM49407.1, ORM49408.1, ORM47210.1, ORM47321.1, ORM50331.1, ORM46918.1, ORM46538.1, ORM46624.1, ORM49367.1, ORM48171.1, ORM47651.1, ORM47577.1, ORM46738.1, ORM46740.1, ORM46737.1, ORM44441.1, ORM48445.1, ORM49909.1, ORM46756.1